Purine catabolism in Kytococcus sedentarius DSM 20547
Subsystem of AGORA 1.03 Kytococcus sedentarius DSM 20547, a genome-scale metabolic model of Kytococcus sedentarius DSM 20547. It holds 9 reactions and 5 genes.

1. Adenosine Deaminase (ADA), EC 3.5.4.4
   Adenosine + H2O + H+ -> Inosine + Ammonium  (cytosol)
   Genes: g.1725.peg.1686

2. Purine-Nucleoside Phosphorylase (Inosine) (PUNP5), EC 2.4.2.1, 2.4.2.15
   Inosine + phosphate <-> Hypoxanthine + alpha-D-Ribose 1-phosphate  (cytosol)
   Genes: g.1725.peg.2215 or g.1725.peg.901

3. Purine-Nucleoside Phosphorylase (Deoxyinosine) (PUNP6), EC 2.4.2.1, 2.4.2.4
   Deoxyinosine + phosphate <-> 2-Deoxy-D-ribose 1-phosphate + Hypoxanthine  (cytosol)
   Genes: g.1725.peg.901 or g.1725.peg.2215

4. Purine-Nucleoside Phosphorylase (Deoxyadenosine) (PUNP2), EC 2.4.2.1
   2-deoxyadenosine + phosphate <-> 2-Deoxy-D-ribose 1-phosphate + Adenine  (cytosol)
   Genes: g.1725.peg.901 or g.1725.peg.2215

5. Purine-Nucleoside Phosphorylase (Deoxyguanosine) (PUNP4), EC 2.4.2.1, 2.4.2.4
   Deoxyguanosine + phosphate <-> 2-Deoxy-D-ribose 1-phosphate + Guanine  (cytosol)
   Genes: g.1725.peg.901 or g.1725.peg.2215

6. Guanine Deaminase (GUAD), EC 3.5.4.3
   Guanine + H2O + H+ -> Ammonium + Xanthine  (cytosol)
   Genes: g.1725.peg.1686

7. Xanthine phosphoribosyltransferase, reversible (XPPTr)
   Diphosphate + Xanthosine 5-phosphate <-> 5-Phospho-alpha-D-ribose 1-diphosphate + Xanthine  (cytosol)
   Genes: g.1725.peg.1273

8. Purine-Nucleoside Phosphorylase (Guanosine) (PUNP3), EC 2.4.2.1, 2.4.2.15
   Guanosine + phosphate <-> Guanine + alpha-D-Ribose 1-phosphate  (cytosol)
   Genes: g.1725.peg.2215 or g.1725.peg.901

9. 5-Nucleotidase (IMP) (NTD11), EC 3.1.3.5, 3.1.3.99
   H2O + IMP -> Inosine + phosphate  (cytosol)
   Genes: g.1725.peg.2591